A KEGG organism pathway
Organism: Limnobacter profundi (Prokaryotes > Bacteria > Betaproteobacteria > Limnobacter) (part 1 of 2)
Genes are placed on KEGG's reference pathway by orthology. The organism may not use every step.

[Reaction sequence 1]
Step 1: Pyruvate <=> (S)-2-Acetolactate. (S)-2-Acetolactate + CO2 <=> 2 Pyruvate (R00226, EC 2.2.1.6). Catalysed by acetolactate synthase I/II/III large subunit: HKT17_05785, HKT17_14265; acetolactate synthase I/III small subunit: ilvN (HKT17_05790).
Step 2: (S)-2-Acetolactate <=> 3-Hydroxy-3-methyl-2-oxobutanoic acid (R05071, EC 1.1.1.86). Catalysed by ketol-acid reductoisomerase: ilvC (HKT17_05795).
Step 3: 3-Hydroxy-3-methyl-2-oxobutanoic acid <=> (R)-2,3-Dihydroxy-3-methylbutanoate. (R)-2,3-Dihydroxy-3-methylbutanoate + NADP+ <=> 3-Hydroxy-3-methyl-2-oxobutanoic acid + NADPH + H+ (R04440, EC 1.1.1.86). Catalysed by ketol-acid reductoisomerase: ilvC.
- Alternative to steps 2-3: (S)-2-Acetolactate => (R)-2,3-Dihydroxy-3-methylbutanoate. (R)-2,3-Dihydroxy-3-methylbutanoate + NADP+ <=> (S)-2-Acetolactate + NADPH + H+ (R04439, EC 1.1.1.86). Catalysed by ketol-acid reductoisomerase: ilvC.
Step 4: (R)-2,3-Dihydroxy-3-methylbutanoate <=> 3-Methyl-2-oxobutanoic acid. (R)-2,3-Dihydroxy-3-methylbutanoate <=> 3-Methyl-2-oxobutanoic acid + H2O (R04441, EC 4.2.1.9). Catalysed by dihydroxy-acid dehydratase: ilvD (HKT17_09450).
Step 5: 3-Methyl-2-oxobutanoic acid <=> L-Valine. L-Valine + 2-Oxoglutarate <=> 3-Methyl-2-oxobutanoic acid + L-Glutamate (R01214, EC 2.6.1.42). Catalysed by branched-chain amino acid aminotransferase: HKT17_02420.
Step 6: New starting compound: 2-Oxobutanoate <=> (S)-2-Aceto-2-hydroxybutanoate. Pyruvate + 2-Oxobutanoate <=> (S)-2-Aceto-2-hydroxybutanoate + CO2 (R08648, EC 2.2.1.6). Catalysed by acetolactate synthase I/II/III large subunit: HKT17_05785, HKT17_14265; acetolactate synthase I/III small subunit: ilvN.
Step 7: (S)-2-Aceto-2-hydroxybutanoate <=> (R)-3-Hydroxy-3-methyl-2-oxopentanoate (R05069, EC 1.1.1.86). Catalysed by ketol-acid reductoisomerase: ilvC.
Step 8: (R)-3-Hydroxy-3-methyl-2-oxopentanoate <=> (R)-2,3-Dihydroxy-3-methylpentanoate. (R)-2,3-Dihydroxy-3-methylpentanoate + NADP+ <=> (R)-3-Hydroxy-3-methyl-2-oxopentanoate + NADPH + H+ (R05068, EC 1.1.1.86). Catalysed by ketol-acid reductoisomerase: ilvC.
Step 9: (R)-2,3-Dihydroxy-3-methylpentanoate <=> (S)-3-Methyl-2-oxopentanoic acid. (R)-2,3-Dihydroxy-3-methylpentanoate <=> (S)-3-Methyl-2-oxopentanoic acid + H2O (R05070, EC 4.2.1.9). Catalysed by dihydroxy-acid dehydratase: ilvD.
Step 10: (S)-3-Methyl-2-oxopentanoic acid <=> L-Isoleucine. L-Isoleucine + 2-Oxoglutarate <=> (S)-3-Methyl-2-oxopentanoic acid + L-Glutamate (R02199, EC 2.6.1.42). Catalysed by branched-chain amino acid aminotransferase: HKT17_02420.

[Reaction sequence 2]
Step 1: 5-Phospho-alpha-D-ribose 1-diphosphate <=> 1-(5-Phospho-D-ribosyl)-ATP. 1-(5-Phospho-D-ribosyl)-ATP + Diphosphate <=> ATP + 5-Phospho-alpha-D-ribose 1-diphosphate (R01071, EC 2.4.2.17). Catalysed by ATP phosphoribosyltransferase: HKT17_13560; ATP phosphoribosyltransferase regulatory subunit: HKT17_09625.
Step 2: 1-(5-Phospho-D-ribosyl)-ATP <=> Phosphoribosyl-AMP. 1-(5-Phospho-D-ribosyl)-ATP + H2O <=> Phosphoribosyl-AMP + Diphosphate (R04035, EC 3.6.1.31). Catalysed by phosphoribosyl-ATP pyrophosphohydrolase: HKT17_13520.
Step 3: Phosphoribosyl-AMP <=> 5-(5-Phospho-D-ribosylaminoformimino)-1-(5-phosphoribosyl)-imidazole-4-carboxamide. Phosphoribosyl-AMP + H2O <=> 5-(5-Phospho-D-ribosylaminoformimino)-1-(5-phosphoribosyl)-imidazole-4-carboxamide (R04037, EC 3.5.4.19). Catalysed by phosphoribosyl-AMP cyclohydrolase: hisI (HKT17_13525).
Step 4: 5-(5-Phospho-D-ribosylaminoformimino)-1-(5-phosphoribosyl)-imidazole-4-carboxamide <=> N-(5'-Phospho-D-1'-ribulosylformimino)-5-amino-1-(5''-phospho-D-ribosyl)-4-imidazolecarboxamide (R04640, EC 5.3.1.16). Catalysed by phosphoribosylformimino-5-aminoimidazole carboxamide ribotide isomerase: hisA (HKT17_13535).
Step 5: N-(5'-Phospho-D-1'-ribulosylformimino)-5-amino-1-(5''-phospho-D-ribosyl)-4-imidazolecarboxamide <=> D-erythro-1-(Imidazol-4-yl)glycerol 3-phosphate. N-(5'-Phospho-D-1'-ribulosylformimino)-5-amino-1-(5''-phospho-D-ribosyl)-4-imidazolecarboxamide + L-Glutamine <=> D-erythro-1-(Imidazol-4-yl)glycerol 3-phosphate + 1-(5'-Phosphoribosyl)-5-amino-4-imidazolecarboxamide + L-Glutamate (R04558, EC 4.3.2.10). Catalysed by imidazole glycerol-phosphate synthase subunit HisF: hisF (HKT17_13530); imidazole glycerol-phosphate synthase subunit HisH: hisH (HKT17_13540).
Step 6: D-erythro-1-(Imidazol-4-yl)glycerol 3-phosphate <=> 3-(Imidazol-4-yl)-2-oxopropyl phosphate. D-erythro-1-(Imidazol-4-yl)glycerol 3-phosphate <=> 3-(Imidazol-4-yl)-2-oxopropyl phosphate + H2O (R03457, EC 4.2.1.19). Catalysed by imidazoleglycerol-phosphate dehydratase: hisB (HKT17_13545).
Step 7: 3-(Imidazol-4-yl)-2-oxopropyl phosphate <=> L-Histidinol phosphate. L-Histidinol phosphate + 2-Oxoglutarate <=> 3-(Imidazol-4-yl)-2-oxopropyl phosphate + L-Glutamate (R03243, EC 2.6.1.9). Catalysed by histidinol-phosphate aminotransferase: HKT17_11125, HKT17_13550.
Step 8: L-Histidinol phosphate <=> L-Histidinol. L-Histidinol phosphate + H2O <=> L-Histidinol + Orthophosphate (R03013, EC 3.1.3.15). Catalysed by histidinol-phosphatase: HKT17_11595.
Step 9: L-Histidinol <=> L-Histidinal. L-Histidinol + NAD+ <=> L-Histidinal + NADH + H+ (R03012, EC 1.1.1.23). Catalysed by histidinol dehydrogenase: hisD (HKT17_13555).
Step 10: L-Histidinal <=> L-Histidine. L-Histidinal + H2O + NAD+ <=> L-Histidine + NADH + H+ (R01163, EC 1.1.1.23). Catalysed by histidinol dehydrogenase: hisD.

[Reaction sequence 3]
Step 1: Chorismate <=> 4-Hydroxybenzoate. 4-Hydroxybenzoate + Pyruvate <=> Chorismate (R01302, EC 4.1.3.40). Catalysed by chorismate lyase: HKT17_12600.
Step 2: 4-Hydroxybenzoate + all-trans-Polyprenyl diphosphate <=> 4-Hydroxy-3-polyprenylbenzoate. all-trans-Polyprenyl diphosphate + 4-Hydroxybenzoate <=> 4-Hydroxy-3-polyprenylbenzoate + Diphosphate (R05000, EC 2.5.1.39). Catalysed by 4-hydroxybenzoate polyprenyltransferase: ubiA (HKT17_11030).
Step 3: 4-Hydroxy-3-polyprenylbenzoate <=> 2-Polyprenylphenol. 2-Polyprenylphenol + CO2 <=> 4-Hydroxy-3-polyprenylbenzoate (R04985, EC 4.1.1.98). Catalysed by 4-hydroxy-3-polyprenylbenzoate decarboxylase: HKT17_11920; flavin prenyltransferase: HKT17_13450.
Step 4: 2-Polyprenylphenol <=> 2-Polyprenyl-6-hydroxyphenol. 2-Polyprenylphenol + NADPH + H+ + Oxygen <=> 2-Polyprenyl-6-hydroxyphenol + NADP+ + H2O (R08768, EC 1.14.13.240). Catalysed by 2-polyprenylphenol 6-hydroxylase: HKT17_13145.
Step 5: 2-Polyprenyl-6-hydroxyphenol <=> 2-Polyprenyl-6-methoxyphenol. 2-Polyprenyl-6-hydroxyphenol + S-Adenosyl-L-methionine <=> 2-Polyprenyl-6-methoxyphenol + S-Adenosyl-L-homocysteine (R08769, EC 2.1.1.222). Catalysed by 2-polyprenyl-6-hydroxyphenyl methylase / 3-demethylubiquinone-9 3-methyltransferase: ubiG (HKT17_11155).
Step 6: 2-Polyprenyl-6-methoxyphenol <=> 2-Methoxy-6-all-trans-polyprenyl-1,4-benzoquinol. 2-Polyprenyl-6-methoxyphenol + Oxygen <=> 2-Methoxy-6-all-trans-polyprenyl-1,4-benzoquinol + H2O (R12658, EC 1.14.13.-). Catalysed by 2-octaprenyl-6-methoxyphenol hydroxylase: HKT17_12045.
Step 7: 2-Methoxy-6-all-trans-polyprenyl-1,4-benzoquinol <=> 5-Methoxy-2-methyl-3-(all-trans-polyprenyl)benzene-1,4-diol. S-Adenosyl-L-methionine + 2-Methoxy-6-all-trans-polyprenyl-1,4-benzoquinol <=> S-Adenosyl-L-homocysteine + 5-Methoxy-2-methyl-3-(all-trans-polyprenyl)benzene-1,4-diol (R09737, EC 2.1.1.201). Catalysed by demethylmenaquinone methyltransferase / 2-methoxy-6-polyprenyl-1,4-benzoquinol methylase: ubiE (HKT17_03515).
Step 8: 5-Methoxy-2-methyl-3-(all-trans-polyprenyl)benzene-1,4-diol <=> 3-Demethylubiquinol. 5-Methoxy-2-methyl-3-(all-trans-polyprenyl)benzene-1,4-diol + Reduced acceptor + Oxygen <=> 3-Demethylubiquinol + Acceptor + H2O (R12067, EC 1.14.99.60). Catalysed by 3-demethoxyubiquinol 3-hydroxylase: HKT17_09980, coq7 (HKT17_11515).
Step 9: 3-Demethylubiquinol <=> Ubiquinol. S-Adenosyl-L-methionine + 3-Demethylubiquinol <=> S-Adenosyl-L-homocysteine + Ubiquinol (R12657, EC 2.1.1.64). Catalysed by 2-polyprenyl-6-hydroxyphenyl methylase / 3-demethylubiquinone-9 3-methyltransferase: ubiG.

[Reaction sequence 4]
Step 1: L-Glutamate <=> L-Glutamyl-tRNA(Glu). tRNA(Glu) + L-Glutamate + ATP <=> L-Glutamyl-tRNA(Glu) + Diphosphate + AMP (R05578, EC 6.1.1.17). Catalysed by glutamyl-tRNA synthetase: gltX (HKT17_05515).
Step 2: L-Glutamyl-tRNA(Glu) <=> (S)-4-Amino-5-oxopentanoate. L-Glutamyl-tRNA(Glu) + NADPH + H+ <=> (S)-4-Amino-5-oxopentanoate + tRNA(Glu) + NADP+ (R04109, EC 1.2.1.70). Catalysed by glutamyl-tRNA reductase: HKT17_13430.
Step 3: (S)-4-Amino-5-oxopentanoate <=> 5-Aminolevulinate. 5-Aminolevulinate <=> (S)-4-Amino-5-oxopentanoate (R02272, EC 5.4.3.8). Catalysed by glutamate-1-semialdehyde 2,1-aminomutase: hemL (HKT17_02825), HKT17_08350.
Step 4: 5-Aminolevulinate <=> Porphobilinogen. 2 5-Aminolevulinate <=> Porphobilinogen + 2 H2O (R00036, EC 4.2.1.24). Catalysed by porphobilinogen synthase: hemB (HKT17_01965).
Step 5: Porphobilinogen <=> Hydroxymethylbilane. 4 Porphobilinogen + H2O <=> Hydroxymethylbilane + 4 Ammonia (R00084, EC 2.5.1.61). Catalysed by hydroxymethylbilane synthase: hemC (HKT17_08025).
Step 6: Hydroxymethylbilane <=> Uroporphyrinogen III. Hydroxymethylbilane <=> Uroporphyrinogen III + H2O (R03165, EC 4.2.1.75). Catalysed by uroporphyrinogen III methyltransferase / synthase: HKT17_08020.
Step 7: Uroporphyrinogen III <=> Coproporphyrinogen III. Uroporphyrinogen III <=> Coproporphyrinogen III + 4 CO2 (R03197, EC 4.1.1.37). Catalysed by uroporphyrinogen decarboxylase: HKT17_15300.
Step 8: Coproporphyrinogen III <=> Protoporphyrinogen IX. Coproporphyrinogen III + Oxygen <=> Protoporphyrinogen IX + 2 CO2 + 2 H2O (R03220, EC 1.3.3.3). Catalysed by coproporphyrinogen III oxidase: hemF (HKT17_02700).
Step 9: Protoporphyrinogen IX => Protoporphyrin. Protoporphyrinogen IX + 3 Acceptor <=> Protoporphyrin + 3 Reduced acceptor (R12605, EC 1.3.99.-). Catalysed by protoporphyrinogen IX oxidase: HKT17_11000.
Step 10: Protoporphyrin <=> Heme. Protoporphyrin + Fe2+ <=> Heme + 2 H+ (R00310, EC 4.98.1.1). Catalysed by protoporphyrin/coproporphyrin ferrochelatase: HKT17_09390.

[Reaction sequence 5]
Step 1: Phosphoenolpyruvate + D-Erythrose 4-phosphate <=> 2-Dehydro-3-deoxy-D-arabino-heptonate 7-phosphate. Phosphoenolpyruvate + D-Erythrose 4-phosphate + H2O <=> 2-Dehydro-3-deoxy-D-arabino-heptonate 7-phosphate + Orthophosphate (R01826, EC 2.5.1.54). Catalysed by 3-deoxy-7-phosphoheptulonate synthase: aroG (HKT17_12550).
Step 2: 2-Dehydro-3-deoxy-D-arabino-heptonate 7-phosphate <=> 3-Dehydroquinate. 2-Dehydro-3-deoxy-D-arabino-heptonate 7-phosphate <=> 3-Dehydroquinate + Orthophosphate (R03083, EC 4.2.3.4). Catalysed by 3-dehydroquinate synthase: aroB (HKT17_02040).
Step 3: 3-Dehydroquinate <=> 3-Dehydroshikimate. 3-Dehydroquinate <=> 3-Dehydroshikimate + H2O (R03084, EC 4.2.1.10). Catalysed by 3-dehydroquinate dehydratase II: aroQ (HKT17_04495).
Step 4: 3-Dehydroshikimate <=> Shikimate. Shikimate + NADP+ <=> 3-Dehydroshikimate + NADPH + H+ (R02413, EC 1.1.1.25). Catalysed by shikimate dehydrogenase: aroE (HKT17_12585).
Step 5: Shikimate <=> Shikimate 3-phosphate. ATP + Shikimate <=> ADP + Shikimate 3-phosphate (R02412, EC 2.7.1.71). Catalysed by shikimate kinase: HKT17_02035.
Step 6: Shikimate 3-phosphate <=> 5-O-(1-Carboxyvinyl)-3-phosphoshikimate. Phosphoenolpyruvate + Shikimate 3-phosphate <=> Orthophosphate + 5-O-(1-Carboxyvinyl)-3-phosphoshikimate (R03460, EC 2.5.1.19). Catalysed by 3-phosphoshikimate 1-carboxyvinyltransferase: aroA (HKT17_11115).
Step 7: 5-O-(1-Carboxyvinyl)-3-phosphoshikimate <=> Chorismate. 5-O-(1-Carboxyvinyl)-3-phosphoshikimate <=> Chorismate + Orthophosphate (R01714, EC 4.2.3.5). Catalysed by chorismate synthase: aroC (HKT17_06880).

[Reaction sequence 6]
Step 1: Chorismate <=> Anthranilate. Chorismate + Ammonia <=> Anthranilate + Pyruvate + H2O (R00985, EC 4.1.3.27). Catalysed by anthranilate synthase component I: HKT17_13110; anthranilate synthase component II: HKT17_13105. Alternatively: Chorismate + L-Glutamine <=> Anthranilate + Pyruvate + L-Glutamate (R00986, EC 4.1.3.27). Catalysed by anthranilate synthase component I: HKT17_13110; anthranilate synthase component II: HKT17_13105.
Step 2: Anthranilate <=> N-(5-Phospho-D-ribosyl)anthranilate. N-(5-Phospho-D-ribosyl)anthranilate + Diphosphate <=> Anthranilate + 5-Phospho-alpha-D-ribose 1-diphosphate (R01073, EC 2.4.2.18). Catalysed by anthranilate phosphoribosyltransferase: trpD (HKT17_13100).
Step 3: N-(5-Phospho-D-ribosyl)anthranilate <=> 1-(2-Carboxyphenylamino)-1-deoxy-D-ribulose 5-phosphate (R03509, EC 5.3.1.24). Catalysed by phosphoribosylanthranilate isomerase: HKT17_06930.
Step 4: 1-(2-Carboxyphenylamino)-1-deoxy-D-ribulose 5-phosphate <=> Indoleglycerol phosphate. 1-(2-Carboxyphenylamino)-1-deoxy-D-ribulose 5-phosphate <=> Indoleglycerol phosphate + CO2 + H2O (R03508, EC 4.1.1.48). Catalysed by indole-3-glycerol phosphate synthase: trpC (HKT17_13095).
Step 5: Indoleglycerol phosphate <=> L-Tryptophan. L-Serine + Indoleglycerol phosphate <=> L-Tryptophan + D-Glyceraldehyde 3-phosphate + H2O (R02722, EC 4.2.1.20). Catalysed by tryptophan synthase alpha chain: HKT17_06940; tryptophan synthase beta chain: trpB (HKT17_06935).

[Reaction sequence 7]
Step 1: Acetyl-CoA + Oxaloacetate <=> Citrate. Citrate + CoA <=> Acetyl-CoA + H2O + Oxaloacetate (R00351, EC 2.3.3.1, 2.3.3.5). Catalysed by citrate synthase: HKT17_09130; 2-methylcitrate synthase: prpC (HKT17_09225).
Step 2: Citrate <=> cis-Aconitate. Citrate <=> cis-Aconitate + H2O (R01325, EC 4.2.1.3). Catalysed by aconitate hydratase: acnA (HKT17_09280); aconitate hydratase 2 / 2-methylisocitrate dehydratase: acnB (HKT17_09255).
Step 3: cis-Aconitate <=> Isocitrate. Isocitrate <=> cis-Aconitate + H2O (R01900, EC 4.2.1.3). Catalysed by aconitate hydratase: acnA; aconitate hydratase 2 / 2-methylisocitrate dehydratase: acnB.
Step 4: Isocitrate <=> Glyoxylate. Isocitrate <=> Succinate + Glyoxylate (R00479, EC 4.1.3.1). Catalysed by isocitrate/methylisocitrate lyase: aceA (HKT17_05105).
Step 5: Acetyl-CoA + Glyoxylate <=> (S)-Malate. (S)-Malate + CoA <=> Acetyl-CoA + H2O + Glyoxylate (R00472, EC 2.3.3.9). Catalysed by malate synthase: HKT17_09995.
Step 6: (S)-Malate <=> Oxaloacetate. (S)-Malate + NAD+ <=> Oxaloacetate + NADH + H+ (R00342, EC 1.1.1.37). Catalysed by malate dehydrogenase: HKT17_09165.

[Reaction sequence 8]
Step 1: L-Aspartate <=> 4-Phospho-L-aspartate. ATP + L-Aspartate <=> ADP + 4-Phospho-L-aspartate (R00480, EC 2.7.2.4). Catalysed by aspartate kinase: HKT17_06970.
Step 2: 4-Phospho-L-aspartate <=> L-Aspartate 4-semialdehyde. L-Aspartate 4-semialdehyde + Orthophosphate + NADP+ <=> 4-Phospho-L-aspartate + NADPH + H+ (R02291, EC 1.2.1.11). Catalysed by aspartate-semialdehyde dehydrogenase: asd (HKT17_06915).
Step 3: L-Aspartate 4-semialdehyde <=> L-Homoserine. L-Homoserine + NAD+ <=> L-Aspartate 4-semialdehyde + NADH + H+ (R01773, EC 1.1.1.3). Catalysed by homoserine dehydrogenase: HKT17_06270. Alternatively: L-Homoserine + NADP+ <=> L-Aspartate 4-semialdehyde + NADPH + H+ (R01775, EC 1.1.1.3). Catalysed by homoserine dehydrogenase: HKT17_06270.
Step 4: L-Homoserine <=> O-Phospho-L-homoserine. ATP + L-Homoserine <=> ADP + O-Phospho-L-homoserine (R01771, EC 2.7.1.39). Catalysed by homoserine kinase type II: HKT17_10965.
Step 5: O-Phospho-L-homoserine <=> L-Threonine. O-Phospho-L-homoserine + H2O <=> L-Threonine + Orthophosphate (R01466, EC 4.2.3.1). Catalysed by threonine synthase: HKT17_06275.

[Reaction sequence 9]
Step 1: 3-Methyl-2-oxobutanoic acid + Acetyl-CoA <=> alpha-Isopropylmalate. alpha-Isopropylmalate + CoA <=> Acetyl-CoA + 3-Methyl-2-oxobutanoic acid + H2O (R01213, EC 2.3.3.13). Catalysed by 2-isopropylmalate synthase: HKT17_05815, leuA (HKT17_13760).
Step 2: alpha-Isopropylmalate <=> (2R,3S)-3-Isopropylmalate. alpha-Isopropylmalate <=> 2-Isopropylmaleate + H2O (R03968, EC 4.2.1.33). Catalysed by 3-isopropylmalate/(R)-2-methylmalate dehydratase large subunit: leuC (HKT17_06895); 3-isopropylmalate/(R)-2-methylmalate dehydratase small subunit: leuD (HKT17_06905). Then: (2R,3S)-3-Isopropylmalate <=> 2-Isopropylmaleate + H2O (R04001, EC 4.2.1.33). Catalysed by 3-isopropylmalate/(R)-2-methylmalate dehydratase large subunit: leuC; 3-isopropylmalate/(R)-2-methylmalate dehydratase small subunit: leuD.
Step 3: (2R,3S)-3-Isopropylmalate => 4-Methyl-2-oxopentanoate. (2R,3S)-3-Isopropylmalate + NAD+ <=> (2S)-2-Isopropyl-3-oxosuccinate + NADH + H+ (R04426, EC 1.1.1.85). Catalysed by 3-isopropylmalate dehydrogenase: leuB (HKT17_06910). Then: 4-Methyl-2-oxopentanoate + CO2 <=> (2S)-2-Isopropyl-3-oxosuccinate (R01652). Non-enzymatic.

[Reaction sequence 10]
Step 1: D-Glucose 1-phosphate <=> dTDP-glucose. dTTP + D-Glucose 1-phosphate <=> Diphosphate + dTDP-glucose (R02328, EC 2.7.7.24). Catalysed by glucose-1-phosphate thymidylyltransferase: rfbA (HKT17_13875).
Step 2: dTDP-glucose <=> dTDP-4-oxo-6-deoxy-D-glucose. dTDP-glucose <=> dTDP-4-oxo-6-deoxy-D-glucose + H2O (R06513, EC 4.2.1.46). Catalysed by dTDP-glucose 4,6-dehydratase: rfbB (HKT17_13845).
Step 3: dTDP-4-oxo-6-deoxy-D-glucose <=> dTDP-4-dehydro-beta-L-rhamnose (R06514, EC 5.1.3.13). Catalysed by dTDP-4-dehydrorhamnose 3,5-epimerase: rfbC (HKT17_13870).
Step 4: dTDP-4-dehydro-beta-L-rhamnose <=> dTDP-L-rhamnose. dTDP-L-rhamnose + NADP+ <=> dTDP-4-dehydro-beta-L-rhamnose + NADPH + H+ (R02777, EC 1.1.1.133). Catalysed by dTDP-4-dehydrorhamnose reductase: rfbD (HKT17_13840).

[Reaction sequence 11 (genes listed for only part of it)]
Step 1: GTP <=> 2,5-Diamino-6-(5-phospho-D-ribosylamino)pyrimidin-4(3H)-one. GTP + 4 H2O <=> Formate + 2,5-Diamino-6-(5-phospho-D-ribosylamino)pyrimidin-4(3H)-one + 2 Orthophosphate (R00425, EC 3.5.4.25). Catalysed by 3,4-dihydroxy 2-butanone 4-phosphate synthase / GTP cyclohydrolase II: ribB (HKT17_11495).
Step 2: 2,5-Diamino-6-(5-phospho-D-ribosylamino)pyrimidin-4(3H)-one <=> 5-Amino-6-(5'-phosphoribosylamino)uracil. 2,5-Diamino-6-(5-phospho-D-ribosylamino)pyrimidin-4(3H)-one + H2O <=> 5-Amino-6-(5'-phosphoribosylamino)uracil + Ammonia (R03459, EC 3.5.4.26). Catalysed by diaminohydroxyphosphoribosylaminopyrimidine deaminase / 5-amino-6-(5-phosphoribosylamino)uracil reductase: ribD (HKT17_11865).
Step 3: 5-Amino-6-(5'-phosphoribosylamino)uracil <=> 5-Amino-6-(5'-phospho-D-ribitylamino)uracil. 5-Amino-6-(5'-phospho-D-ribitylamino)uracil + NADP+ <=> 5-Amino-6-(5'-phosphoribosylamino)uracil + NADPH + H+ (R03458, EC 1.1.1.193). Catalysed by diaminohydroxyphosphoribosylaminopyrimidine deaminase / 5-amino-6-(5-phosphoribosylamino)uracil reductase: ribD.
Step 4: 5-Amino-6-(5'-phospho-D-ribitylamino)uracil <=> 5-Amino-6-(1-D-ribitylamino)uracil. Reaction R07280. No gene is listed for this step.
Step 5: New starting compound: D-Ribulose 5-phosphate <=> L-3,4-Dihydroxybutan-2-one 4-phosphate. D-Ribulose 5-phosphate <=> L-3,4-Dihydroxybutan-2-one 4-phosphate + Formate (R07281, EC 4.1.99.12). Catalysed by 3,4-dihydroxy 2-butanone 4-phosphate synthase / GTP cyclohydrolase II: ribB.
Step 6: 5-Amino-6-(1-D-ribitylamino)uracil + L-3,4-Dihydroxybutan-2-one 4-phosphate <=> 6,7-Dimethyl-8-(D-ribityl)lumazine. 5-Amino-6-(1-D-ribitylamino)uracil + L-3,4-Dihydroxybutan-2-one 4-phosphate <=> 6,7-Dimethyl-8-(D-ribityl)lumazine + 2 H2O + Orthophosphate (R04457, EC 2.5.1.78). Catalysed by 6,7-dimethyl-8-ribityllumazine synthase: HKT17_11490.
Step 7: 6,7-Dimethyl-8-(D-ribityl)lumazine <=> Riboflavin. 2 6,7-Dimethyl-8-(D-ribityl)lumazine <=> Riboflavin + 5-Amino-6-(1-D-ribitylamino)uracil (R00066, EC 2.5.1.9). Catalysed by riboflavin synthase: HKT17_11870.
Step 8: Riboflavin <=> FMN. ATP + Riboflavin <=> ADP + FMN (R00549, EC 2.7.1.26). Catalysed by riboflavin kinase / FMN adenylyltransferase: HKT17_10800.
Step 9: FMN <=> FAD. ATP + FMN <=> Diphosphate + FAD (R00161, EC 2.7.7.2). Catalysed by riboflavin kinase / FMN adenylyltransferase: HKT17_10800.

[Reaction sequence 12 (genes listed for only part of it)]
Step 1: D-Glyceraldehyde 3-phosphate + Pyruvate <=> 1-Deoxy-D-xylulose 5-phosphate. Pyruvate + D-Glyceraldehyde 3-phosphate <=> 1-Deoxy-D-xylulose 5-phosphate + CO2 (R05636, EC 2.2.1.7). Catalysed by 1-deoxy-D-xylulose-5-phosphate synthase: dxs (HKT17_10915).
Step 2: 1-Deoxy-D-xylulose 5-phosphate <=> 2-C-Methyl-D-erythritol 4-phosphate. 2-C-Methyl-D-erythritol 4-phosphate + NADP+ <=> 1-Deoxy-D-xylulose 5-phosphate + NADPH + H+ (R05688, EC 1.1.1.267). Catalysed by 1-deoxy-D-xylulose-5-phosphate reductoisomerase: HKT17_07825.
Step 3: 2-C-Methyl-D-erythritol 4-phosphate <=> 4-(Cytidine 5'-diphospho)-2-C-methyl-D-erythritol. 2-C-Methyl-D-erythritol 4-phosphate + CTP <=> 4-(Cytidine 5'-diphospho)-2-C-methyl-D-erythritol + Diphosphate (R05633, EC 2.7.7.60). Catalysed by 2-C-methyl-D-erythritol 4-phosphate cytidylyltransferase: HKT17_08995.
Step 4: 4-(Cytidine 5'-diphospho)-2-C-methyl-D-erythritol <=> 2-Phospho-4-(cytidine 5'-diphospho)-2-C-methyl-D-erythritol. 4-(Cytidine 5'-diphospho)-2-C-methyl-D-erythritol + ATP <=> 2-Phospho-4-(cytidine 5'-diphospho)-2-C-methyl-D-erythritol + ADP (R05634, EC 2.7.1.148). Catalysed by 4-diphosphocytidyl-2-C-methyl-D-erythritol kinase: ispE (HKT17_13730).
Step 5: 2-Phospho-4-(cytidine 5'-diphospho)-2-C-methyl-D-erythritol <=> 2-C-Methyl-D-erythritol 2,4-cyclodiphosphate. 2-Phospho-4-(cytidine 5'-diphospho)-2-C-methyl-D-erythritol <=> 2-C-Methyl-D-erythritol 2,4-cyclodiphosphate + CMP (R05637, EC 4.6.1.12). Catalysed by 2-C-methyl-D-erythritol 2,4-cyclodiphosphate synthase: HKT17_08990.
Step 6: 2-C-Methyl-D-erythritol 2,4-cyclodiphosphate <=> 1-Hydroxy-2-methyl-2-butenyl 4-diphosphate. 2-C-Methyl-D-erythritol 2,4-cyclodiphosphate + 2 Reduced ferredoxin <=> 1-Hydroxy-2-methyl-2-butenyl 4-diphosphate + H2O + 2 Oxidized ferredoxin (R08689, EC 1.17.7.1). Catalysed by (E)-4-hydroxy-3-methylbut-2-enyl-diphosphate synthase: ispG (HKT17_06840). Alternatively: 1-Hydroxy-2-methyl-2-butenyl 4-diphosphate + H2O + Oxidized flavodoxin <=> 2-C-Methyl-D-erythritol 2,4-cyclodiphosphate + Reduced flavodoxin (R10859, EC 1.17.7.3). Catalysed by (E)-4-hydroxy-3-methylbut-2-enyl-diphosphate synthase: ispG.
Step 7: 1-Hydroxy-2-methyl-2-butenyl 4-diphosphate <=> Isopentenyl diphosphate. 1-Hydroxy-2-methyl-2-butenyl 4-diphosphate + 2 Reduced ferredoxin + 2 H+ <=> Isopentenyl diphosphate + 2 Oxidized ferredoxin + H2O (R05884, EC 1.17.7.4). Catalysed by 4-hydroxy-3-methylbut-2-en-1-yl diphosphate reductase: ispH (HKT17_10755).
Step 8: Isopentenyl diphosphate <=> Dimethylallyl diphosphate. Reaction R01123. No gene is listed for this step.

[Reaction sequence 13 (genes listed for only part of it)]
Step 1: L-Aspartate <=> 4-Phospho-L-aspartate. Reaction R00480 (HKT17_06970), as in step 1 of reaction sequence 8.
Step 2: 4-Phospho-L-aspartate <=> L-Aspartate 4-semialdehyde. Reaction R02291 (asd), as in step 2 of reaction sequence 8.
Step 3: L-Aspartate 4-semialdehyde <=> (2S,4S)-4-Hydroxy-2,3,4,5-tetrahydrodipicolinate. L-Aspartate 4-semialdehyde + Pyruvate <=> (2S,4S)-4-Hydroxy-2,3,4,5-tetrahydrodipicolinate + H2O (R10147, EC 4.3.3.7). Catalysed by 4-hydroxy-tetrahydrodipicolinate synthase: HKT17_06005.
Step 4: (2S,4S)-4-Hydroxy-2,3,4,5-tetrahydrodipicolinate <=> 2,3,4,5-Tetrahydrodipicolinate. 2,3,4,5-Tetrahydrodipicolinate + NAD+ + H2O <=> (2S,4S)-4-Hydroxy-2,3,4,5-tetrahydrodipicolinate + NADH + H+ (R04198, EC 1.17.1.8). Catalysed by 4-hydroxy-tetrahydrodipicolinate reductase: dapB (HKT17_09420). Alternatively: 2,3,4,5-Tetrahydrodipicolinate + NADP+ + H2O <=> (2S,4S)-4-Hydroxy-2,3,4,5-tetrahydrodipicolinate + NADPH + H+ (R04199, EC 1.17.1.8). Catalysed by 4-hydroxy-tetrahydrodipicolinate reductase: dapB.
Step 5: 2,3,4,5-Tetrahydrodipicolinate <=> LL-2,6-Diaminoheptanedioate. Reaction R07613. No gene is listed for this step.
Step 6: LL-2,6-Diaminoheptanedioate <=> meso-2,6-Diaminoheptanedioate (R02735, EC 5.1.1.7). Catalysed by diaminopimelate epimerase: dapF (HKT17_11340).
Step 7: meso-2,6-Diaminoheptanedioate <=> L-Lysine. meso-2,6-Diaminoheptanedioate <=> L-Lysine + CO2 (R00451, EC 4.1.1.20). Catalysed by diaminopimelate decarboxylase: lysA (HKT17_01990).

[Reaction sequence 14 (genes listed for only part of it)]
Step 1: L-Valine <=> 3-Methyl-2-oxobutanoic acid. Reaction R01214 (HKT17_02420), as in step 5 of reaction sequence 1.
Step 2: 3-Methyl-2-oxobutanoic acid <=> 2-Dehydropantoate. 5,10-Methylenetetrahydrofolate + 3-Methyl-2-oxobutanoic acid + H2O <=> Tetrahydrofolate + 2-Dehydropantoate (R01226, EC 2.1.2.11). Catalysed by 3-methyl-2-oxobutanoate hydroxymethyltransferase: panB (HKT17_11615).
Step 3: 2-Dehydropantoate <=> (R)-Pantoate. Reaction R02472. No gene is listed for this step.
Step 4: New starting compound: L-Aspartate <=> beta-Alanine. L-Aspartate <=> beta-Alanine + CO2 (R00489, EC 4.1.1.11). Catalysed by aspartate 1-decarboxylase: HKT17_11625.
Step 5: (R)-Pantoate + beta-Alanine <=> Pantothenate. ATP + (R)-Pantoate + beta-Alanine <=> AMP + Diphosphate + Pantothenate (R02473, EC 6.3.2.1). Catalysed by pantoate--beta-alanine ligase: HKT17_11620.

[Reaction sequence 15 (genes listed for only part of it)]
Step 1: Ammonia <=> L-Glutamine. Reaction R00253. No gene is listed for this step.
Step 2: L-Glutamine <=> Carbamoyl phosphate. 2 ATP + L-Glutamine + HCO3- + H2O <=> 2 ADP + Orthophosphate + L-Glutamate + Carbamoyl phosphate (R00575, EC 6.3.5.5). Catalysed by carbamoyl-phosphate synthase large subunit: carB (HKT17_03630); carbamoyl-phosphate synthase small subunit: carA (HKT17_03625).
Step 3: Carbamoyl phosphate <=> L-Citrulline. Carbamoyl phosphate + L-Ornithine <=> Orthophosphate + L-Citrulline (R01398, EC 2.1.3.3). Catalysed by ornithine carbamoyltransferase: argF (HKT17_11395).
Step 4: L-Citrulline <=> N-(L-Arginino)succinate. ATP + L-Citrulline + L-Aspartate <=> AMP + Diphosphate + N-(L-Arginino)succinate (R01954, EC 6.3.4.5). Catalysed by argininosuccinate synthase: HKT17_11400.
Step 5: N-(L-Arginino)succinate <=> L-Arginine. N-(L-Arginino)succinate <=> Fumarate + L-Arginine (R01086, EC 4.3.2.1). Catalysed by argininosuccinate lyase: argH (HKT17_08030).
Step 6: L-Arginine <=> CO2 + Ammonia. Reaction R13308. No gene is listed for this step.

[Reaction sequence 16 (genes listed for only part of it)]
Step 1: Dimethylallyl diphosphate + Isopentenyl diphosphate <=> Geranyl diphosphate. Dimethylallyl diphosphate + Isopentenyl diphosphate <=> Diphosphate + Geranyl diphosphate (R01658, EC 2.5.1.1). Catalysed by farnesyl diphosphate synthase: HKT17_10920.
Step 2: Geranyl diphosphate + Isopentenyl diphosphate <=> trans,trans-Farnesyl diphosphate. Geranyl diphosphate + Isopentenyl diphosphate <=> Diphosphate + trans,trans-Farnesyl diphosphate (R02003, EC 2.5.1.10). Catalysed by farnesyl diphosphate synthase: HKT17_10920.
Step 3: trans,trans-Farnesyl diphosphate + Isopentenyl diphosphate <=> Geranylgeranyl diphosphate. Reaction R02061. No gene is listed for this step.

[Further reactions]
- 3-Oxo-OPC8-CoA <=> OPC6-CoA. OPC6-CoA + Acetyl-CoA <=> CoA + 3-Oxo-OPC8-CoA (R07891, EC 2.3.1.16). Catalysed by acetyl-CoA acyltransferase: HKT17_02280.
- 3-Oxo-OPC6-CoA <=> OPC4-CoA. OPC4-CoA + Acetyl-CoA <=> CoA + 3-Oxo-OPC6-CoA (R07895, EC 2.3.1.16). Catalysed by acetyl-CoA acyltransferase: HKT17_02280.
- 3-Oxo-OPC4-CoA <=> (+)-7-Isojasmonic acid CoA. (+)-7-Isojasmonic acid CoA + Acetyl-CoA <=> CoA + 3-Oxo-OPC4-CoA (R07899, EC 2.3.1.16). Catalysed by acetyl-CoA acyltransferase: HKT17_02280.
- Geranylgeranyl diphosphate <=> Prephytoene diphosphate. 2 Geranylgeranyl diphosphate <=> Diphosphate + Prephytoene diphosphate (R02065, EC 2.5.1.32). Catalysed by 15-cis-phytoene synthase: HKT17_08945.
- Prephytoene diphosphate <=> 15-cis-Phytoene. Prephytoene diphosphate <=> Diphosphate + 15-cis-Phytoene (R04218, EC 2.5.1.32). Catalysed by 15-cis-phytoene synthase: HKT17_08945.
- Acetyl-CoA <=> Acetoacetyl-CoA. 2 Acetyl-CoA <=> CoA + Acetoacetyl-CoA (R00238, EC 2.3.1.16, 2.3.1.9). Catalysed by acetyl-CoA C-acetyltransferase: HKT17_08395, HKT17_09040, HKT17_09060, HKT17_10720, HKT17_13350; acetyl-CoA acyltransferase: HKT17_02280; acetyl-CoA acyltransferase: HKT17_10190.
- (S)-3-Hydroxy-3-methylglutaryl-CoA <=> (R)-Mevalonate. (R)-Mevalonate + CoA + 2 NADP+ <=> (S)-3-Hydroxy-3-methylglutaryl-CoA + 2 NADPH + 2 H+ (R02082, EC 1.1.1.34). Catalysed by hydroxymethylglutaryl-CoA reductase (NADPH): HKT17_10310.
- trans-Anhydromevalonate 5-phosphate <=> Isopentenyl phosphate. trans-Anhydromevalonate 5-phosphate <=> Isopentenyl phosphate + CO2 (R12895, EC 4.1.1.126). Catalysed by flavin prenyltransferase: HKT17_13450.
- 1,4-Dihydroxy-2-naphthoyl-CoA <=> 1,4-Dihydroxy-2-naphthoate. 1,4-Dihydroxy-2-naphthoyl-CoA + H2O <=> 1,4-Dihydroxy-2-naphthoate + CoA (R07262, EC 3.1.2.28). Catalysed by 1,4-dihydroxy-2-naphthoyl-CoA hydrolase: HKT17_08335.
- 2-Phosphoglycolate <=> Glycolate. 2-Phosphoglycolate + H2O <=> Glycolate + Orthophosphate (R01334, EC 3.1.3.18). Catalysed by phosphoglycolate phosphatase: HKT17_07245, HKT17_13115.
- Glycolate + Oxygen <=> Glyoxylate + Hydrogen peroxide (R00475, EC 1.1.3.15). Catalysed by glycolate dehydrogenase FAD-linked subunit: HKT17_12465; glycolate dehydrogenase FAD-binding subunit: glcE (HKT17_12470); glycolate dehydrogenase iron-sulfur subunit: glcF (HKT17_12475).
- Hydrogen peroxide <=> Oxygen. 2 Hydrogen peroxide <=> Oxygen + 2 H2O (R00009, EC 1.11.1.6). Catalysed by catalase: HKT17_04010.
- Glycine <=> L-Serine. 5,10-Methylenetetrahydrofolate + Glycine + H2O <=> Tetrahydrofolate + L-Serine (R00945, EC 2.1.2.1). Catalysed by glycine hydroxymethyltransferase: HKT17_11855.
- Hydroxypyruvate <=> D-Glycerate. D-Glycerate + NAD+ <=> Hydroxypyruvate + NADH + H+ (R01388, EC 1.1.1.29). Catalysed by glycerate dehydrogenase: HKT17_02580.
- Glycine <=> Ammonia. Glycine + Tetrahydrofolate + NAD+ <=> 5,10-Methylenetetrahydrofolate + Ammonia + CO2 + NADH + H+ (R01221, EC 1.4.1.27). Catalysed by dihydrolipoyl dehydrogenase: lpdA (HKT17_06380), lpdA (HKT17_09110).
- Demethylmenaquinol <=> Menaquinol. Demethylmenaquinol + S-Adenosyl-L-methionine <=> Menaquinol + S-Adenosyl-L-homocysteine (R09736, EC 2.1.1.163). Catalysed by demethylmenaquinone methyltransferase / 2-methoxy-6-polyprenyl-1,4-benzoquinol methylase: ubiE.
- D-Fructose 6-phosphate <=> D-Mannose 6-phosphate. D-Mannose 6-phosphate <=> D-Fructose 6-phosphate (R00772, EC 5.3.1.8). Catalysed by mannose-1-phosphate guanylyltransferase / mannose-6-phosphate isomerase: HKT17_13895.
- D-Mannose 6-phosphate <=> D-Mannose 1-phosphate (R01818, EC 5.4.2.8). Catalysed by phosphomannomutase / phosphoglucomutase: HKT17_02875.
- D-Mannose 1-phosphate <=> GDP-mannose. GTP + D-Mannose 1-phosphate <=> Diphosphate + GDP-mannose (R00885, EC 2.7.7.13). Catalysed by mannose-1-phosphate guanylyltransferase / mannose-6-phosphate isomerase: HKT17_13895.
- Uroporphyrinogen III <=> Precorrin 2. 2 S-Adenosyl-L-methionine + Uroporphyrinogen III <=> 2 S-Adenosyl-L-homocysteine + Precorrin 2 (R03194, EC 2.1.1.107). Catalysed by uroporphyrin-III C-methyltransferase: cobA (HKT17_12180); uroporphyrinogen III methyltransferase / synthase: HKT17_08020.
- Anthraniloyl-CoA <=> 2-Methylquinolin-4-ol. Anthraniloyl-CoA + 2 Malonyl-CoA <=> 2-Methylquinolin-4-ol + 3 CO2 + 3 CoA (R12049, EC 2.3.1.-). Catalysed by acyl carrier protein: acpP (HKT17_07300).
- Indoleglycerol phosphate <=> Indole. Indoleglycerol phosphate <=> Indole + D-Glyceraldehyde 3-phosphate (R02340, EC 4.2.1.20). Catalysed by tryptophan synthase alpha chain: HKT17_06940; tryptophan synthase beta chain: trpB.
- L-Methionine <=> S-Adenosyl-L-methionine. Orthophosphate + Diphosphate + S-Adenosyl-L-methionine <=> ATP + L-Methionine + H2O (R00177, EC 2.5.1.6). Catalysed by S-adenosylmethionine synthetase: HKT17_11355.
- L-Serine <=> O-Acetyl-L-serine. L-Serine + Acetyl-CoA <=> O-Acetyl-L-serine + CoA (R00586, EC 2.3.1.30). Catalysed by serine O-acetyltransferase: cysE (HKT17_06055).
- Chorismate <=> Prephenate (R01715, EC 5.4.99.5). Catalysed by chorismate mutase / prephenate dehydratase: pheA (HKT17_11130).
- Prephenate <=> Phenylpyruvate. Prephenate <=> Phenylpyruvate + H2O + CO2 (R01373, EC 4.2.1.51). Catalysed by chorismate mutase / prephenate dehydratase: pheA.
- Phenylpyruvate <=> L-Phenylalanine. L-Phenylalanine + 2-Oxoglutarate <=> Phenylpyruvate + L-Glutamate (R00694, EC 2.6.1.1, 2.6.1.9). Catalysed by aspartate aminotransferase: HKT17_05345; histidinol-phosphate aminotransferase: HKT17_11125, HKT17_13550.
- L-Arogenate <=> L-Phenylalanine. L-Arogenate <=> L-Phenylalanine + H2O + CO2 (R00691, EC 4.2.1.51). Catalysed by chorismate mutase / prephenate dehydratase: pheA.
- L-Glutamate + L-Cysteine => gamma-L-Glutamyl-L-cysteine. ATP + L-Glutamate + L-Cysteine <=> ADP + Orthophosphate + gamma-L-Glutamyl-L-cysteine (R00894, EC 6.3.2.2). Catalysed by glutamate---cysteine ligase: gshA (HKT17_01095).
- L-Histidine => Hercynine. L-Histidine + 3 S-Adenosyl-L-methionine + H+ <=> Hercynine + 3 S-Adenosyl-L-homocysteine (R01169, EC 2.1.1.44). Catalysed by L-histidine Nalpha-methyltransferase: egtD (HKT17_03010).

The pathway described above: Biosynthesis of secondary metabolites - Limnobacter profundi
KEGG pathway limn01110
Class: Pathway map
